Pathway: Selenocompound metabolism - Pedobacter sp. WC2423
KEGG pathway pedo00450
Organism: Pedobacter sp. WC2423 (Prokaryotes > Bacteria > Bacteroidota > Pedobacter)
Projected from a reference pathway through KEGG orthologs, so not all of it need apply to this organism.
Only part of this genome's gene assignments is listed here.
Class: Metabolism > Metabolism of other amino acids

Reactions:
- Selenate => Adenylyl selenate. ATP + Selenate <=> Diphosphate + Adenylyl selenate (R04929, EC 2.7.7.4). Catalysed by sulfate adenylyltransferase subunit 2: cysD (AB3G38_24940).
- Se-Methyl-L-selenocysteine => Methaneselenol. Se-Methyl-L-selenocysteine + H2O <=> Pyruvate + Ammonia + Methaneselenol (R09366, EC 4.4.1.1). Catalysed by cystathionine gamma-lyase: AB3G38_10505.
- Selenohomocysteine => L-Selenomethionine. Selenohomocysteine + 5-Methyltetrahydropteroyltri-L-glutamate <=> L-Selenomethionine + Tetrahydropteroyltri-L-glutamate (R09365, EC 2.1.1.13, 2.1.1.14). Catalysed by 5-methyltetrahydrofolate--homocysteine methyltransferase: metH (AB3G38_14685); 5-methyltetrahydropteroyltriglutamate--homocysteine methyltransferase: metE (AB3G38_02285).
- L-Selenomethionine => Methaneselenol. L-Selenomethionine + H2O <=> Methaneselenol + Ammonia + 2-Oxobutanoate (R04770, EC 4.4.1.1). Catalysed by cystathionine gamma-lyase: AB3G38_10505.
- L-Selenomethionine => Selenomethionyl-tRNA(Met). ATP + L-Selenomethionine + tRNA(Met) <=> AMP + Diphosphate + Selenomethionyl-tRNA(Met) (R04773, EC 6.1.1.10). Catalysed by methionyl-tRNA synthetase: metG (AB3G38_17195).
